SRR9219851.asm1 (Gibbons-Lab/2021_microbiome_course_data): Nitrogen metabolism
Organism: an organism or community that the file does not name
26 reactions and 31 genes.
The model file names no subsystems; reactions are grouped by the subsystem or pathway that their identifiers have in BiGG, VMH, KEGG or MetaCyc, so a group may be only a fragment of its pathway.

- Dopamine + H2O + O2 -> 3,4-Dihydroxyphenylacetaldehyde + Hydrogen peroxide + Ammonium in the periplasm. 4-(2-Aminoethyl)-1,2-benzenediol:oxygen oxidoreductase(deaminating)(flavin-containing) (EC 1.4.3.21, 1.4.3.4, 1.4.9.2, 1.4.99.4), no gene assigned.
- Allantoin + H2O -> Allantoate + H+ in the cytosol. Allantoinase (EC 3.5.2.5), encoded by k141_345_3.
- Allantoate + H2O + 2 H+ -> CO2 + Ammonium + S-ureidoglycine in the cytosol. Allantoate amidinohydrolase, encoded by k141_63_17.
- H2O + S-ureidoglycine -> Ammonium + (-)-Ureidoglycolate in the cytosol. Ureidoglycine aminohydrolase, encoded by k141_63_18.
- H2O + 2 H+ + (-)-Ureidoglycolate -> CO2 + Glyoxylate + 2 Ammonium in the cytosol. Ureidoglycolate hydrolase (EC 3.5.1.116, 3.5.3.19), encoded by k141_345_9.
- ATP + CO2 + Ammonium <-> ADP + Carbamoyl phosphate + 2 H+ in the cytosol. Carbamate kinase (EC 2.7.2.2), encoded by k141_109_65 or k141_63_12.
- Cyanate + 3 H+ + Bicarbonate -> 2 CO2 + Ammonium in the cytosol. Cyanate aminohydrolase (EC 4.2.1.104), no gene assigned.
- CO2 + H2O <-> Carbonic acid in the cytosol. Carboxylic acid dissociation, encoded by k141_317_11.
- H+ + NADH + 2 Nitric oxide -> H2O + Nitrous oxide + NAD+ in the cytosol. NADH:flavorubredoxin oxidoreductase (EC 1.7.1.14), encoded by k141_174_50 and k141_174_51.
- Nitrate [periplasm] + Ubiquinol-8 [cytosol] -> H2O [periplasm] + Nitrite [periplasm] + Ubiquinone-8 [cytosol]. Nitrate reductase (Ubiquinol-8), encoded by (k141_197_11 and k141_197_12 and k141_197_15) or (k141_197_11 and k141_197_12 and k141_197_13 and k141_197_14 and k141_197_15).
- 2 H+ [periplasm] + Nitrite [periplasm] + 3 Ubiquinol-8 [cytosol] -> 2 H2O [periplasm] + Ammonium [periplasm] + 3 Ubiquinone-8 [cytosol]. Nitrite Reductase (Ubiquinole-8, periplasm), encoded by (k141_108_95 and k141_108_96 and k141_108_98) or (k141_108_95 and k141_108_96 and k141_108_97 and k141_108_98).
- 2 H+ [periplasm] + 3 Menaquinol 8 [cytosol] + Nitrite [periplasm] -> 2 H2O [periplasm] + 3 Menaquinone 8 [cytosol] + Ammonium [periplasm]. Nitrite Reductase (Menaquinole-8, periplasm), encoded by (k141_108_95 and k141_108_96 and k141_108_98) or (k141_108_95 and k141_108_96 and k141_108_97 and k141_108_98).
- Menaquinol 8 [cytosol] + Nitrate [periplasm] -> H2O [periplasm] + Menaquinone 8 [cytosol] + Nitrite [periplasm]. Nitrate reductase (Menaquinol-8) (periplasm) (EC 1.7.99.4), encoded by (k141_197_11 and k141_197_12 and k141_197_15) or (k141_197_11 and k141_197_12 and k141_197_15 and k141_197_16).
- NADH + 2 Nitric oxide + 2 O2 -> H+ + NAD+ + 2 Nitrate in the cytosol. Nitric oxide dioxygenase (EC 1.14.12.17), encoded by k141_10_33.
- 2 Reduced ferredoxin + 2 H+ + Nitrate -> 2 Oxidized ferredoxin + H2O + Nitrite in the cytosol. Ferredoxin-nitrate reductase (EC 1.7.7.2), encoded by k141_259_4.
- 5 H+ + 3 NADPH + Nitrite -> 2 H2O + 3 NADP+ + Ammonium in the cytosol. Nitrite Reductase (NADPH) (EC 1.7.1.4), encoded by k141_310_96.
- 4 H+ + 3 NADH + Nitrite -> H2O + 3 NAD+ + Ammonium hydroxide in the cytosol. Nitrite reductase (NADH), encoded by k141_310_96.
- 4 H+ + 3 NADPH + Nitrite -> H2O + 3 NADP+ + Ammonium hydroxide in the cytosol. Nitrite reductase (NADPH) (EC 1.7.1.4), encoded by k141_310_96.
- H+ + NADH + Nitrate -> H2O + NAD+ + Nitrite in the cytosol. Nitrate reductase (NADH) (EC 1.7.1.1, 1.7.1.2), encoded by k141_174_112 or k141_8_12.
- 2 Ferrocytochrome C [cytosol] + 4 H+ [cytosol] + Nitrate [cytosol] -> 2 Ferricytochrome c [cytosol] + H2O [cytosol] + 2 H+ [periplasm] + Nitrite [cytosol]. Nitrate reductase (Cytochrome c) periplasmic, encoded by (k141_62_7 and k141_62_8) or (k141_62_5 and k141_62_7 and k141_62_8).
- NADPH + 2 Nitric oxide + 2 O2 -> H+ + NADP+ + 2 Nitrate in the cytosol. Nitric oxide dioxygenase (EC 1.14.12.17), encoded by k141_10_33.
- H2O + O2 + Tyramine -> 4-Hydroxyphenylacetaldehyde + Hydrogen peroxide + Ammonium in the periplasm. Tyramine:oxygen oxidoreductase(deaminating)(flavin-containing) (periplasm) (EC 1.4.3.21, 1.4.3.22, 1.4.3.4, 1.4.9.2, 1.4.99.4), no gene assigned.
- ATP + Bicarbonate + Urea <-> ADP + Allophanate + H+ + Phosphate in the cytosol. Urea carboxylase (EC 6.3.4.6), encoded by k141_217_57.
- Allophanate + H2O + 3 H+ -> 2 CO2 + 2 Ammonium in the cytosol. Allophanate hydrolase (EC 3.5.1.54), encoded by k141_217_56 or k141_217_57 or (k141_217_56 and k141_217_57).
- L-Glutamate + H2O + NAD+ <-> 2-Oxoglutarate + 2 H+ + NADH + Ammonia in the cytosol. Glutamate dehydrogenase (NAD) (EC 1.4.1.2, 1.4.1.3, 1.4.1.4), encoded by k141_38_18.
- 2-Oxoglutarate + 2 Reduced ferredoxin + L-Glutamine + 2 H+ -> 2 Oxidized ferredoxin + 2 L-Glutamate in the cytosol. L-glutamate ferredoxin oxidoreductase (EC 1.4.7.1), encoded by k141_117_60.